GFM_MEintmetabat6647_SEED_model (celawson87/reverseEcology): Terpenoid backbone biosynthesis
Organism: an organism or community that the file does not name
9 reactions and 4 genes.
The model file names no subsystems; reactions are grouped by the subsystem or pathway that their identifiers have in BiGG, VMH, KEGG or MetaCyc, so a group may be only a fragment of its pathway.

1. ATP: 4-(Cytidine 5'-diphospho)-2-C-methyl-D-erythritol, EC 2.7.1.148
   4--cytidine5-diphospho-2-C-methyl-D-erythritol + ATP ⇌ 2-phospho-4--cytidine5-diphospho-2-C-methyl-D-erythritol + ADP  (cytosol_0)
   Genes: kb|g.236123.CDS.600

2. isopentenyl-diphosphate:NAD(P)+ oxidoreductase, EC 1.17.1.2
   H+ + 1-Hydroxy-2-methyl-2-butenyl 4-diphosphate + NADPH → Isopentenyldiphosphate + NADP + H2O  (cytosol_0)
   Genes: kb|g.236123.CDS.439

3. trans,trans-Farnesyl-diphosphate:isopentenyl-diphosphate, EC 2.5.1.29
   Isopentenyldiphosphate + Farnesyldiphosphate → Geranylgeranyl diphosphate + PPi  (cytosol_0)
   Genes: kb|g.236123.CDS.517

4. di-trans,poly-cis-Decaprenyl-diphosphate:isopentenyl-diphosphate, EC 2.5.1.31
   7 Isopentenyldiphosphate + trans,trans,cis-Geranylgeranyl diphosphate → Bactoprenyl diphosphate + 7 PPi  (cytosol_0)
   Genes: kb|g.236123.CDS.628

5. Geranyl-diphosphate:isopentenyl-diphosphate geranyltrans-transferase, EC 2.5.1.1
   Isopentenyldiphosphate + Geranyldiphosphate → PPi + Farnesyldiphosphate  (cytosol_0)
   Genes: kb|g.236123.CDS.517 and kb|g.236123.CDS.517 and unknown gene and kb|g.236123.CDS.517

6. Dimethylallyl-diphosphate:isopentenyl-diphosphate, EC 2.5.1.1
   Isopentenyldiphosphate + DMAPP → PPi + Geranyldiphosphate  (cytosol_0)
   Genes: kb|g.236123.CDS.517 and kb|g.236123.CDS.517 and unknown gene and kb|g.236123.CDS.517

7. dimethyallyl diphosphate:NADP+ oxidoreductase, EC 1.17.1.2
   H+ + 1-Hydroxy-2-methyl-2-butenyl 4-diphosphate + NADPH → NADP + H2O + DMAPP  (cytosol_0)
   Genes: kb|g.236123.CDS.439

8. 1-hydroxy-2-methyl-2-(E)-butenyl 4-diphosphate reductase (ipdp), EC 1.17.1.2
   H+ + NADH + 1-Hydroxy-2-methyl-2-butenyl 4-diphosphate → Isopentenyldiphosphate + H2O + NAD  (cytosol_0)
   Genes: kb|g.236123.CDS.439

9. 1-hydroxy-2-methyl-2-(E)-butenyl 4-diphosphate reductase (dmpp), EC 1.17.1.2
   H+ + NADH + 1-Hydroxy-2-methyl-2-butenyl 4-diphosphate → H2O + NAD + DMAPP  (cytosol_0)
   Genes: kb|g.236123.CDS.439

Genes: kb|g.236123.CDS.517, kb|g.236123.CDS.600, kb|g.236123.CDS.628, kb|g.236123.CDS.439